# Microbial metabolism in diverse environments - Salinimicrobium tongyeongense (part 1 of 2)
KEGG pathway sahn01120
Organism: Salinimicrobium tongyeongense (Prokaryotes > Bacteria > Bacteroidota > Salinimicrobium)
Genes are placed on KEGG's reference pathway by orthology. The organism may not use every step.
Only part of this genome's gene assignments is listed here.
Class: Pathway map

Pentose phosphate pathway, non-oxidative phase, fructose-6P => ribose-5P (module M00007, complete in this genome)
1) D-Fructose 6-phosphate + D-Glyceraldehyde 3-phosphate <=> D-Erythrose 4-phosphate + D-Xylulose 5-phosphate (R01067, EC 2.2.1.1). Catalysed by transketolase: JRG66_03580, JRG66_03585, JRG66_04175, JRG66_04180.
2) D-Erythrose 4-phosphate + D-Fructose 6-phosphate <=> Sedoheptulose 7-phosphate + D-Glyceraldehyde 3-phosphate. Sedoheptulose 7-phosphate + D-Glyceraldehyde 3-phosphate <=> D-Erythrose 4-phosphate + D-Fructose 6-phosphate (R08575, EC 2.2.1.2). Catalysed by transaldolase: fsa (JRG66_04185), fsa (JRG66_15220).
3) Sedoheptulose 7-phosphate + D-Glyceraldehyde 3-phosphate <=> D-Ribose 5-phosphate + D-Xylulose 5-phosphate (R01641, EC 2.2.1.1). Catalysed by transketolase: JRG66_03580, JRG66_03585, JRG66_04175, JRG66_04180.
4) D-Xylulose 5-phosphate <=> D-Ribulose 5-phosphate. D-Ribulose 5-phosphate <=> D-Xylulose 5-phosphate (R01529, EC 5.1.3.1). Catalysed by ribulose-phosphate 3-epimerase: JRG66_03340.
5) D-Ribulose 5-phosphate <=> D-Ribose 5-phosphate. D-Ribose 5-phosphate <=> D-Ribulose 5-phosphate (R01056, EC 5.3.1.6). Catalysed by ribose 5-phosphate isomerase B: rpiB (JRG66_07325).

Phosphate acetyltransferase-acetate kinase pathway, acetyl-CoA => acetate (module M00579, complete in this genome)
1) Acetyl-CoA <=> Acetyl phosphate. Acetyl-CoA + Orthophosphate <=> CoA + Acetyl phosphate (R00230, EC 2.3.1.8). Catalysed by phosphate acetyltransferase: pta (JRG66_14165).
2) Acetyl phosphate <=> Acetate. ATP + Acetate <=> ADP + Acetyl phosphate (R00315, EC 2.7.2.1). Catalysed by acetate kinase: JRG66_14160.

CAM (Crassulacean acid metabolism), dark (module M00168, complete in this genome)
1) Phosphoenolpyruvate + CO2 <=> Oxaloacetate. Orthophosphate + Oxaloacetate <=> H2O + Phosphoenolpyruvate + CO2 (R00345, EC 4.1.1.31). Catalysed by phosphoenolpyruvate carboxylase: JRG66_15150.
2) Oxaloacetate <=> (S)-Malate. (S)-Malate + NAD+ <=> Oxaloacetate + NADH + H+ (R00342, EC 1.1.1.37). Catalysed by malate dehydrogenase: mdh (JRG66_10285).

Reductive pentose phosphate cycle (Calvin cycle) (module M00165, partly present)
1) CO2 + D-Ribulose 1,5-bisphosphate <=> 3-Phospho-D-glycerate. Reaction R00024.
2) 3-Phospho-D-glycerate <=> 3-Phospho-D-glyceroyl phosphate. ATP + 3-Phospho-D-glycerate <=> ADP + 3-Phospho-D-glyceroyl phosphate (R01512, EC 2.7.2.3). Catalysed by phosphoglycerate kinase: JRG66_07215.
3) 3-Phospho-D-glyceroyl phosphate <=> D-Glyceraldehyde 3-phosphate. D-Glyceraldehyde 3-phosphate + Orthophosphate + NAD+ <=> 3-Phospho-D-glyceroyl phosphate + NADH + H+ (R01061, EC 1.2.1.12). Catalysed by glyceraldehyde 3-phosphate dehydrogenase (phosphorylating): JRG66_00045, gap (JRG66_00370), gap (JRG66_10490).
4) D-Glyceraldehyde 3-phosphate <=> Glycerone phosphate (R01015, EC 5.3.1.1). Catalysed by triosephosphate isomerase (TIM): JRG66_10395.
5) D-Glyceraldehyde 3-phosphate + Glycerone phosphate <=> D-Fructose 1,6-bisphosphate. D-Fructose 1,6-bisphosphate <=> Glycerone phosphate + D-Glyceraldehyde 3-phosphate (R01068, EC 4.1.2.13). Catalysed by fructose-bisphosphate aldolase, class II: JRG66_00455, fbaA (JRG66_03305); fructose-bisphosphate aldolase, class I: JRG66_01900.
6) D-Fructose 1,6-bisphosphate <=> D-Fructose 6-phosphate. D-Fructose 1,6-bisphosphate + H2O <=> D-Fructose 6-phosphate + Orthophosphate (R00762, EC 3.1.3.11). Catalysed by fructose-1,6-bisphosphatase I: fbp (JRG66_06375).
7) D-Fructose 6-phosphate + D-Glyceraldehyde 3-phosphate <=> D-Erythrose 4-phosphate + D-Xylulose 5-phosphate. Reaction R01067 (JRG66_03580, JRG66_03585, JRG66_04175, JRG66_04180), as in step 1 of module M00007.
8) D-Erythrose 4-phosphate + Glycerone phosphate <=> Sedoheptulose 1,7-bisphosphate. Sedoheptulose 1,7-bisphosphate <=> Glycerone phosphate + D-Erythrose 4-phosphate (R01829, EC 4.1.2.13). Catalysed by fructose-bisphosphate aldolase, class II: JRG66_00455, fbaA; fructose-bisphosphate aldolase, class I: JRG66_01900.
9) From the product of step 7: D-Erythrose 4-phosphate + D-Fructose 6-phosphate <=> Sedoheptulose 7-phosphate + D-Glyceraldehyde 3-phosphate. Reaction R08575 (fsa), as in step 2 of module M00007.
10) From the product of step 8: Sedoheptulose 1,7-bisphosphate <=> Sedoheptulose 7-phosphate. Reaction R01845.
11) Sedoheptulose 7-phosphate + D-Glyceraldehyde 3-phosphate <=> D-Ribose 5-phosphate + D-Xylulose 5-phosphate. Reaction R01641 (JRG66_03580, JRG66_03585, JRG66_04175, JRG66_04180), as in step 3 of module M00007.
12) D-Ribose 5-phosphate <=> D-Ribulose 5-phosphate. Reaction R01056 (rpiB), as in step 5 of module M00007.
13) From the product of step 11: D-Xylulose 5-phosphate <=> D-Ribulose 5-phosphate. Reaction R01529 (JRG66_03340), as in step 4 of module M00007.
14) D-Ribulose 5-phosphate <=> D-Ribulose 1,5-bisphosphate. Reaction R01523.

Reductive citrate cycle (Arnon-Buchanan cycle) (module M00173, partly present)
1) Acetyl-CoA <=> Pyruvate. Reaction R01196 or R10866.
2) Pyruvate <=> Phosphoenolpyruvate. Reaction R00199 or R00206.
3) Phosphoenolpyruvate <=> Oxaloacetate. Reaction R00345 (JRG66_15150), as in step 1 of module M00168.
- Alternative to steps 2-3: Pyruvate <=> Oxaloacetate. ATP + Pyruvate + HCO3- <=> ADP + Orthophosphate + Oxaloacetate (R00344, EC 6.4.1.1). Catalysed by pyruvate carboxylase: JRG66_10630.
4) Oxaloacetate <=> (S)-Malate. Reaction R00342 (mdh), as in step 2 of module M00168.
5) (S)-Malate <=> Fumarate. (S)-Malate <=> Fumarate + H2O (R01082, EC 4.2.1.2). Catalysed by fumarate hydratase, class II: fumC (JRG66_12005).
6) Fumarate <=> Succinate. Quinone + Succinate <=> Hydroquinone + Fumarate (R02164, EC 1.3.5.1). Catalysed by succinate dehydrogenase flavoprotein subunit: JRG66_06185, JRG66_07925; succinate dehydrogenase iron-sulfur subunit: JRG66_06180, JRG66_07920.
7) Succinate <=> Succinyl-CoA. ATP + Succinate + CoA <=> ADP + Orthophosphate + Succinyl-CoA (R00405, EC 6.2.1.5). Catalysed by succinyl-CoA synthetase alpha subunit: sucD (JRG66_13810); succinyl-CoA synthetase beta subunit: sucC (JRG66_12680).
8) Succinyl-CoA <=> 2-Oxoglutarate. Reaction R01197.
9) 2-Oxoglutarate <=> Isocitrate. Isocitrate + NADP+ <=> 2-Oxoglutarate + CO2 + NADPH + H+ (R00267, EC 1.1.1.42). Catalysed by isocitrate dehydrogenase: JRG66_00065.
10) Isocitrate <=> cis-Aconitate. Isocitrate <=> cis-Aconitate + H2O (R01900, EC 4.2.1.3). Catalysed by aconitate hydratase A / 2-methylisocitrate dehydratase: JRG66_03635.
11) cis-Aconitate <=> Citrate. Citrate <=> cis-Aconitate + H2O (R01325, EC 4.2.1.3). Catalysed by aconitate hydratase A / 2-methylisocitrate dehydratase: JRG66_03635.
12) Citrate <=> (3S)-Citryl-CoA. Reaction R01322.
13) (3S)-Citryl-CoA <=> Oxaloacetate + Acetyl-CoA. Reaction R00354.

Pentose phosphate pathway (Pentose phosphate cycle) (module M00004, partly present)
1) beta-D-Glucose 6-phosphate <=> D-Glucono-1,5-lactone 6-phosphate. Reaction R02736 or R10907.
2) D-Glucono-1,5-lactone 6-phosphate <=> 6-Phospho-D-gluconate. D-Glucono-1,5-lactone 6-phosphate + H2O <=> 6-Phospho-D-gluconate (R02035, EC 3.1.1.31). Catalysed by 6-phosphogluconolactonase: JRG66_14345.
3) 6-Phospho-D-gluconate <=> D-Ribulose 5-phosphate. Reaction R01528 or R10221.
4) D-Ribulose 5-phosphate <=> D-Xylulose 5-phosphate. Reaction R01529 (JRG66_03340), as in step 4 of module M00007.
5) From the product of step 3: D-Ribulose 5-phosphate <=> D-Ribose 5-phosphate. Reaction R01056 (rpiB), as in step 5 of module M00007.
6) D-Ribose 5-phosphate + D-Xylulose 5-phosphate <=> Sedoheptulose 7-phosphate + D-Glyceraldehyde 3-phosphate. Reaction R01641 (JRG66_03580, JRG66_03585, JRG66_04175, JRG66_04180), as in step 3 of module M00007.
7) Sedoheptulose 7-phosphate + D-Glyceraldehyde 3-phosphate <=> D-Erythrose 4-phosphate + D-Fructose 6-phosphate. Reaction R08575 (fsa), as in step 2 of module M00007.
8) D-Erythrose 4-phosphate + D-Xylulose 5-phosphate <=> D-Fructose 6-phosphate + D-Glyceraldehyde 3-phosphate. Reaction R01067 (JRG66_03580, JRG66_03585, JRG66_04175, JRG66_04180), as in step 1 of module M00007.
9) D-Fructose 6-phosphate <=> alpha-D-Glucose 6-phosphate. alpha-D-Glucose 6-phosphate <=> D-Fructose 6-phosphate (R13199, EC 5.3.1.9). Catalysed by glucose-6-phosphate isomerase: pgi (JRG66_08360).
10) alpha-D-Glucose 6-phosphate <=> beta-D-Glucose 6-phosphate (R02739, EC 5.3.1.9). Catalysed by glucose-6-phosphate isomerase: pgi.

Formaldehyde assimilation, serine pathway (module M00346, partly present)
1) Glycine <=> L-Serine. 5,10-Methylenetetrahydrofolate + Glycine + H2O <=> Tetrahydrofolate + L-Serine (R00945, EC 2.1.2.1). Catalysed by glycine hydroxymethyltransferase: JRG66_15245.
2) L-Serine <=> Hydroxypyruvate. L-Serine + Glyoxylate <=> Hydroxypyruvate + Glycine (R00588, EC 2.6.1.45). Catalysed by alanine-glyoxylate transaminase / serine-glyoxylate transaminase / serine-pyruvate transaminase: JRG66_01915.
3) Hydroxypyruvate <=> D-Glycerate. Reaction R01388.
4) D-Glycerate <=> 2-Phospho-D-glycerate. Reaction R08572.
5) 2-Phospho-D-glycerate <=> Phosphoenolpyruvate. 2-Phospho-D-glycerate <=> Phosphoenolpyruvate + H2O (R00658, EC 4.2.1.11). Catalysed by enolase 1/2/3: eno (JRG66_10180).
6) Phosphoenolpyruvate <=> Oxaloacetate. Reaction R00345 (JRG66_15150), as in step 1 of module M00168.
7) Oxaloacetate <=> (S)-Malate. Reaction R00342 (mdh), as in step 2 of module M00168.
8) (S)-Malate <=> L-Malyl-CoA. Reaction R01256.
9) L-Malyl-CoA <=> Glyoxylate. Reaction R00473.
10) Glyoxylate <=> Glycine. Reaction R00588 (JRG66_01915), as in step 2 of module M00346.

Galacturonate degradation, bacteria, galacturonate => pyruvate + glyceraldehyde-3P (module M00631, partly present)
1) D-Galacturonate <=> D-Tagaturonate (R01983, EC 5.3.1.12). Catalysed by glucuronate isomerase: uxaC (JRG66_04110).
2) D-Tagaturonate <=> D-Altronate. Reaction R02555.
3) D-Altronate <=> 2-Dehydro-3-deoxy-D-gluconate. D-Altronate <=> 2-Dehydro-3-deoxy-D-gluconate + H2O (R01540, EC 4.2.1.7). Catalysed by altronate hydrolase: JRG66_07415.
4) 2-Dehydro-3-deoxy-D-gluconate <=> 2-Dehydro-3-deoxy-6-phospho-D-gluconate. ATP + 2-Dehydro-3-deoxy-D-gluconate <=> ADP + 2-Dehydro-3-deoxy-6-phospho-D-gluconate (R01541, EC 2.7.1.45). Catalysed by 2-dehydro-3-deoxygluconokinase: JRG66_03080.
5) 2-Dehydro-3-deoxy-6-phospho-D-gluconate <=> Pyruvate + D-Glyceraldehyde 3-phosphate. 2-Dehydro-3-deoxy-6-phospho-D-gluconate <=> D-Glyceraldehyde 3-phosphate + Pyruvate (R05605, EC 4.1.2.14). Catalysed by 2-dehydro-3-deoxyphosphogluconate aldolase / (4S)-4-hydroxy-2-oxoglutarate aldolase: JRG66_03075.

Assimilatory sulfate reduction, sulfate => H2S (module M00176, partly present)
1) Sulfate <=> Adenylyl sulfate. ATP + Sulfate <=> Diphosphate + Adenylyl sulfate (R00529, EC 2.7.7.4). Catalysed by sulfate adenylyltransferase subunit 1: JRG66_01165; sulfate adenylyltransferase subunit 2: cysD (JRG66_01175).
2) Adenylyl sulfate <=> 3'-Phosphoadenylyl sulfate. ATP + Adenylyl sulfate <=> ADP + 3'-Phosphoadenylyl sulfate (R00509, EC 2.7.1.25). Catalysed by adenylylsulfate kinase: cysC (JRG66_01180).
3) 3'-Phosphoadenylyl sulfate <=> Sulfite. Thioredoxin + 3'-Phosphoadenylyl sulfate <=> Thioredoxin disulfide + Sulfite + Adenosine 3',5'-bisphosphate (R02021, EC 1.8.4.8). Catalysed by phosphoadenosine phosphosulfate reductase: JRG66_04580, JRG66_12695.
4) Sulfite <=> Hydrogen sulfide. Reaction R00858 or R00859.

Further reactions
- Acetyl-CoA <=> Malonyl-CoA. ATP + Acetyl-CoA + HCO3- <=> ADP + Orthophosphate + Malonyl-CoA (R00742, EC 6.4.1.2). Catalysed by acetyl-CoA carboxylase, biotin carboxylase subunit: accC (JRG66_00140); acetyl-CoA carboxylase carboxyl transferase subunit alpha: JRG66_03560; acetyl-CoA carboxylase carboxyl transferase subunit beta: JRG66_03310; acetyl-CoA carboxylase biotin carboxyl carrier protein: accB (JRG66_07750).
- Propanoyl-CoA <=> (S)-Methylmalonyl-CoA. ATP + Propanoyl-CoA + HCO3- <=> ADP + Orthophosphate + (S)-Methylmalonyl-CoA (R01859, EC 6.4.1.3). Catalysed by propionyl-CoA carboxylase beta subunit: JRG66_00135.
- (S)-Methylmalonyl-CoA <=> (R)-Methylmalonyl-CoA. (R)-Methylmalonyl-CoA <=> (S)-Methylmalonyl-CoA (R02765, EC 5.1.99.1). Catalysed by methylmalonyl-CoA/ethylmalonyl-CoA epimerase: mce (JRG66_07650), mce (JRG66_07950).
- (R)-Methylmalonyl-CoA <=> Succinyl-CoA (R00833, EC 5.4.99.2). Catalysed by methylmalonyl-CoA mutase: JRG66_01615, scpA (JRG66_01620), scpA (JRG66_07940), JRG66_07945.
- (S)-3-Hydroxybutanoyl-CoA <=> Acetoacetyl-CoA. (S)-3-Hydroxybutanoyl-CoA + NAD+ <=> Acetoacetyl-CoA + NADH + H+ (R01975, EC 1.1.1.35). Catalysed by 3-hydroxyacyl-CoA dehydrogenase: JRG66_10840.
- Acetoacetyl-CoA <=> Acetyl-CoA. 2 Acetyl-CoA <=> CoA + Acetoacetyl-CoA (R00238, EC 2.3.1.16, 2.3.1.9). Catalysed by acetyl-CoA C-acetyltransferase: JRG66_13895; acetyl-CoA acyltransferase: JRG66_10830.
- Catechol <=> 2-Hydroxymuconate semialdehyde. Catechol + Oxygen <=> 2-Hydroxymuconate semialdehyde (R00816, EC 1.13.11.2). Catalysed by catechol 2,3-dioxygenase: JRG66_13145.
- 4-Methylcatechol <=> 2-Hydroxy-5-methyl-cis,cis-muconic semialdehyde. 4-Methylcatechol + Oxygen <=> 2-Hydroxy-5-methyl-cis,cis-muconic semialdehyde (R05295, EC 1.13.11.2). Catalysed by catechol 2,3-dioxygenase: JRG66_13145.
- (2S)-Ethylmalonyl-CoA <=> (2R)-Ethylmalonyl-CoA (R09979, EC 5.1.99.1). Catalysed by methylmalonyl-CoA/ethylmalonyl-CoA epimerase: mce.
- Oxaloacetate + Acetyl-CoA <=> Citrate. Citrate + CoA <=> Acetyl-CoA + H2O + Oxaloacetate (R00351, EC 2.3.3.1). Catalysed by citrate synthase: JRG66_10185.
- Isocitrate <=> Oxalosuccinate. Isocitrate + NADP+ <=> Oxalosuccinate + NADPH + H+ (R01899, EC 1.1.1.42). Catalysed by isocitrate dehydrogenase: JRG66_00065.
- Oxalosuccinate <=> 2-Oxoglutarate. Oxalosuccinate <=> 2-Oxoglutarate + CO2 (R00268, EC 1.1.1.42). Catalysed by isocitrate dehydrogenase: JRG66_00065.
- 2-Oxoglutarate <=> L-Glutamate. L-Glutamate + NADP+ + H2O <=> 2-Oxoglutarate + Ammonia + NADPH + H+ (R00248, EC 1.4.1.13, 1.4.1.3, 1.4.1.4). Catalysed by glutamate dehydrogenase (NAD(P)+): JRG66_13450; glutamate dehydrogenase (NADP+): gdhA (JRG66_08260); glutamate synthase (NADPH) large chain: gltB (JRG66_08800); glutamate synthase (NADPH) small chain: JRG66_08795.
- 5-Oxopentanoate <=> Glutarate. 5-Oxopentanoate + NAD+ + H2O <=> Glutarate + NADH + H+ (R02401, EC 1.2.1.20). Catalysed by succinate-semialdehyde dehydrogenase / glutarate-semialdehyde dehydrogenase: JRG66_13915.
- Glutaryl-CoA <=> Crotonoyl-CoA. Glutaryl-CoA + Electron-transferring flavoprotein <=> Crotonoyl-CoA + Reduced electron-transferring flavoprotein + CO2 (R02488, EC 1.3.8.6). Catalysed by glutaryl-CoA dehydrogenase: JRG66_04640, JRG66_05645.
- L-Lysine <=> D-Lysine (R00460, EC 5.1.1.10). Catalysed by amino-acid racemase: JRG66_10685.
- Phenylacetyl-CoA <=> 2-(1,2-Epoxy-1,2-dihydrophenyl)acetyl-CoA. Phenylacetyl-CoA + Oxygen + NADPH + H+ <=> 2-(1,2-Epoxy-1,2-dihydrophenyl)acetyl-CoA + H2O + NADP+ (R09838, EC 1.14.13.149). Catalysed by ring-1,2-phenylacetyl-CoA epoxidase subunit PaaE: JRG66_07115.
- (3S)-3-Hydroxyadipyl-CoA <=> 3-Oxoadipyl-CoA. (3S)-3-Hydroxyadipyl-CoA + NAD+ <=> 3-Oxoadipyl-CoA + NADH + H+ (R06941, EC 1.1.1.157). Catalysed by 3-hydroxybutyryl-CoA dehydrogenase: JRG66_15310.
- 3-Oxoadipyl-CoA <=> Succinyl-CoA. Succinyl-CoA + Acetyl-CoA <=> CoA + 3-Oxoadipyl-CoA (R00829, EC 2.3.1.16). Catalysed by acetyl-CoA acyltransferase: JRG66_10830.
- Coenzyme M 7-mercaptoheptanoylthreonine-phosphate heterodisulfide <=> Coenzyme B + Coenzyme M. Coenzyme M 7-mercaptoheptanoylthreonine-phosphate heterodisulfide + Dihydromethanophenazine <=> Coenzyme B + Coenzyme M + Methanophenazine (R04540, EC 1.8.98.1). Catalysed by heterodisulfide reductase subunit D: JRG66_14835.
- Acetate <=> Acetyl-CoA. ATP + Acetate + CoA <=> AMP + Diphosphate + Acetyl-CoA (R00235, EC 6.2.1.1). Catalysed by acetyl-CoA synthetase: acs (JRG66_13520).
- Formate + Tetrahydrofolate <=> 10-Formyltetrahydrofolate. Tetrahydrofolate + Formate + ATP <=> ADP + Orthophosphate + 10-Formyltetrahydrofolate (R00943, EC 6.3.4.3). Catalysed by formate--tetrahydrofolate ligase: JRG66_14070.
- 10-Formyltetrahydrofolate <=> 5,10-Methenyltetrahydrofolate. 5,10-Methenyltetrahydrofolate + H2O <=> 10-Formyltetrahydrofolate + H+ (R01655, EC 3.5.4.9). Catalysed by methylenetetrahydrofolate dehydrogenase (NADP+) / methenyltetrahydrofolate cyclohydrolase: JRG66_10220.
- 5,10-Methenyltetrahydrofolate <=> 5,10-Methylenetetrahydrofolate. 5,10-Methylenetetrahydrofolate + NADP+ <=> 5,10-Methenyltetrahydrofolate + NADPH (R01220, EC 1.5.1.5). Catalysed by methylenetetrahydrofolate dehydrogenase (NADP+) / methenyltetrahydrofolate cyclohydrolase: JRG66_10220.
- 5,10-Methylenetetrahydrofolate <=> 5-Methyltetrahydrofolate. 5-Methyltetrahydrofolate + NAD+ <=> 5,10-Methylenetetrahydrofolate + NADH + H+ (R07168, EC 1.5.1.54). Catalysed by methylenetetrahydrofolate reductase (NADH): metF (JRG66_00810).
- (2R)-3-Sulfolactate <=> 3-Sulfopyruvate. (2R)-3-Sulfolactate + NAD+ <=> 3-Sulfopyruvate + NADH + H+ (R07136, EC 1.1.1.37). Catalysed by malate dehydrogenase: mdh.
- L-Aspartate <=> 4-Phospho-L-aspartate. ATP + L-Aspartate <=> ADP + 4-Phospho-L-aspartate (R00480, EC 2.7.2.4). Catalysed by aspartate kinase: JRG66_06385, JRG66_14540; bifunctional aspartokinase / homoserine dehydrogenase 1: JRG66_04600, thrA (JRG66_09375).
- 4-Phospho-L-aspartate <=> L-Aspartate 4-semialdehyde. L-Aspartate 4-semialdehyde + Orthophosphate + NADP+ <=> 4-Phospho-L-aspartate + NADPH + H+ (R02291, EC 1.2.1.11). Catalysed by aspartate-semialdehyde dehydrogenase: JRG66_07785.
- L-Ribulose 5-phosphate <=> D-Xylulose 5-phosphate (R05850, EC 5.1.3.4). Catalysed by L-ribulose-5-phosphate 4-epimerase: JRG66_10995.
- D-Fructose 6-phosphate <=> D-Fructose 1,6-bisphosphate. ATP + D-Fructose 6-phosphate <=> ADP + D-Fructose 1,6-bisphosphate (R00756, EC 2.7.1.11). Catalysed by 6-phosphofructokinase 1: pfkA (JRG66_00375); 6-phosphofructokinase 2: JRG66_12145.
- Oxaloacetate <=> Phosphoenolpyruvate. ATP + Oxaloacetate <=> ADP + Phosphoenolpyruvate + CO2 (R00341, EC 4.1.1.49). Catalysed by phosphoenolpyruvate carboxykinase (ATP): pckA (JRG66_05755), pckA (JRG66_07915).
- (S)-Malate <=> Pyruvate + CO2. (S)-Malate + NADP+ <=> Pyruvate + CO2 + NADPH + H+ (R00216, EC 1.1.1.40). Catalysed by malate dehydrogenase (oxaloacetate-decarboxylating)(NADP+): JRG66_05360.
- Nitrite <=> Nitric oxide. Nitric oxide + H2O + Ferricytochrome c <=> Nitrite + Ferrocytochrome c + H+ (R00783, EC 1.7.2.1). Catalysed by nitrite reductase (NO-forming): nirK (JRG66_08915).
